AGORA2 Bacteroides vulgatus ERR2221273, a genome-scale metabolic model of Bacteroides vulgatus ERR2221273: subsystems with one or two reactions

Aminobenzoate degradation
1. 4-Nitrophenyl phosphate phosphohydrolase (4NTPPH2), EC 3.1.3.1, 3.1.3.2, 3.1.3.41
   4-nitrophenyl phosphate(2-) + H2O -> H+ + phosphate + 4-Hydroxynitrobenzene, p-Nitrophenol  (cytosol)
   Genes: ERR2221273.contigs.RAST.CDS.3201 or ERR2221273.contigs.RAST.CDS.1310
2. Acylamide aminohydrolase (BZAMAH), EC 3.5.1.4
   Benzamide + H2O -> benzoate + Ammonium  (cytosol)
   Genes: ERR2221273.contigs.RAST.CDS.4873 or ERR2221273.contigs.RAST.CDS.3034

Butanoate metabolism
1. acetoin dehydrogenase complex (ACTNDH), EC 2.3.1.190
   (R)-Acetoin + CoA + NAD+ <-> Acetaldehyde + Acetyl-CoA + H+ + NADH  (cytosol)
   Genes: ERR2221273.contigs.RAST.CDS.1630 and ERR2221273.contigs.RAST.CDS.1631 and ERR2221273.contigs.RAST.CDS.1633 and ERR2221273.contigs.RAST.CDS.1630
2. Butyrate kinase, reversible (BUTKr), EC 2.7.2.7
   ATP + Butyrate <-> ADP + Butanoyl phosphate  (cytosol)
   Genes: ERR2221273.contigs.RAST.CDS.2008

Phosphonate and phosphinate metabolism
1. 2 aminoethylphosphonate pyruvate transaminase (AEPPT), EC 2.6.1.37
   (2-Aminoethyl)phosphonate + Pyruvate -> L-alanine + Phosphonoacetaldehyde  (cytosol)
   Genes: ERR2221273.contigs.RAST.CDS.3770

Transport, extracellular
1. Benzamide diffusion extracellular to periplasm (BZAMtex)
   Benzamide [extracellular space] <-> Benzamide [periplasm]

Benzoate degradation
1. 4-carboxymuconolactone decarboxylase (CMLDC), EC 4.1.1.44
   2-Carboxy-2,5-dihydro-5-oxofuran-2-acetate + H+ -> 5-Oxo-4,5-dihydrofuran-2-acetate + CO2  (cytosol)
   Genes: ERR2221273.contigs.RAST.CDS.2941

Methane metabolism
1. Coenzyme B:coenzyme M:methanophenazine oxidoreductase (COBCOMOX), EC 1.8.98.1
   CoM-S-S-CoB + Dihydromethanophenazine <-> Coenzyme B + Coenzyme M + Methanophenazine  (cytosol)
   Genes: ERR2221273.contigs.RAST.CDS.2581

Others
1. NG,NG-Dimethyl-L-arginine dimethylamidohydrolase (DMLARGAH), EC 3.5.3.18
   NG,NG-Dimethyl-L-arginine + H2O <-> L-citrulline + Dimethylamine  (cytosol)
   Genes: ERR2221273.contigs.RAST.CDS.2973
2. NADPH protein-disulfide oxidoreductase (PRODTHLOX)
   NADP+ + Protein dithiol <-> H+ + NADPH + Protein disulfide  (cytosol)
   Genes: ERR2221273.contigs.RAST.CDS.1573

Nucleotide sugar metabolism
1. Glucose-1-Phosphate Thymidylyltransferase (G1PTT), EC 2.7.7.24
   dTTP + D-Glucose 1-phosphate + H+ -> dTDP-glucose(2-) + Diphosphate  (cytosol)
   Genes: ERR2221273.contigs.RAST.CDS.2516 or ERR2221273.contigs.RAST.CDS.821
2. DTDPglucose 4, 6-Dehydratase (TDPGDH), EC 4.2.1.46
   dTDP-glucose(2-) -> dTDP-4-dehydro-6-deoxy-alpha-D-glucose(2-) + H2O  (cytosol)
   Genes: ERR2221273.contigs.RAST.CDS.3496 or ERR2221273.contigs.RAST.CDS.230 or ERR2221273.contigs.RAST.CDS.4173 or ERR2221273.contigs.RAST.CDS.824

tRNA Charging
1. glutamyl-tRNA reductase (GLUTRR), EC 1.2.1.70
   L-Glutamyl-tRNA(Glu) + H+ + NADPH -> L-Glutamate 1-semialdehyde + NADP+ + tRNA (Glu)  (cytosol)
2. Glutamyl-tRNA synthetase (GLUTRS), EC 6.1.1.17
   ATP + L-glutamate + tRNA (Glu) -> AMP + L-Glutamyl-tRNA(Glu) + Diphosphate  (cytosol)
   Genes: ERR2221273.contigs.RAST.CDS.3221

Tetrahydrobiopterin metabolism
1. GTP Cyclohydrolase I (GTPCI), EC 3.5.4.16
   GTP + H2O -> 7,8-dihydroneopterin 3-triphosphate(4-) + Formate + H+  (cytosol)
   Genes: ERR2221273.contigs.RAST.CDS.4422

Miscellaneous
1. Carboxylic Acid Dissociation (H2CO3D), EC 4.2.1.1
   CO2 + H2O <-> H+ + Bicarbonate  (cytosol)
   Genes: ERR2221273.contigs.RAST.CDS.4695

Aminophosphonate metabolism
1. phosphonoacetaldehyde hydrolase (PACTH), EC 3.11.1.1
   H2O + Phosphonoacetaldehyde -> Acetaldehyde + phosphate  (cytosol)
   Genes: ERR2221273.contigs.RAST.CDS.3771

Oxidative phosphorylation
1. Inorganic Diphosphatase (PPA), EC 3.6.1.1
   H2O + Diphosphate -> H+ + 2 phosphate  (cytosol)
2. Inorganic Triphosphatase (PPA2), EC 3.6.1.25
   H2O + triphosphate(5-) -> H+ + phosphate + Diphosphate  (cytosol)

Lipoate metabolism
1. RE1944 (RE1944C), EC 2.3.1.65
   ATP + Lipoate <-> lipoyl-AMP(1-) + Diphosphate  (cytosol)
   Genes: ERR2221273.contigs.RAST.CDS.1632

Bile acid synthesis
1. RE2112 (RE2112C)
   Cholate + H2O + NADP+ -> deoxycholic acid + H+ + NADPH + O2  (cytosol)

Sulfur metabolism
1. Sulfate adenyltransferase (SADT2), EC 2.7.7.4
   ATP + GTP + H2O + sulfate -> 5-adenylyl sulfate(2-) + GDP + phosphate + Diphosphate  (cytosol)
   Genes: ERR2221273.contigs.RAST.CDS.4814 and ERR2221273.contigs.RAST.CDS.4813
2. Thioredoxin reductase (EC 1.8.1.9) (TRDRr)
   H+ + NADPH + Oxidized thioredoxin <-> NADP+ + Reduced thioredoxin  (cytosol)
   Genes: ERR2221273.contigs.RAST.CDS.869

ROS detoxification
1. Superoxide Dismutase (SPODM), EC 1.15.1.1
   2 H+ + 2 superoxide -> Hydrogen peroxide + O2  (cytosol)
   Genes: ERR2221273.contigs.RAST.CDS.1475
2. hydrogen peroxide reductase (thioredoxin) (THIORDXi), EC 1.11.1.7
   Hydrogen peroxide + Reduced thioredoxin -> 2 H2O + Oxidized thioredoxin  (cytosol)
   Genes: ERR2221273.contigs.RAST.CDS.3614 or ERR2221273.contigs.RAST.CDS.3557 or ERR2221273.contigs.RAST.CDS.2019 or ERR2221273.contigs.RAST.CDS.4878 or ERR2221273.contigs.RAST.CDS.4809